One subsystem of AGORA2 Salmonella enterica subsp enterica serovar Agona str 04 O 05, a genome-scale metabolic model of Salmonella enterica subsp enterica serovar Agona str 04 O 05, version 2.01: 16 reactions and 26 genes.

1. 5-Hydroxy-L-Tryptophan Decarboxy-Lyase, EC 4.1.1.28
   5-hydroxy-L-tryptophan + H+ => CO2 + Serotonin  (cytosol)
   Genes: SA04_RS20720 or WP_001005548.1
   MetaNetX MNXR95078

2. 5-Hydroxykynurenamine Decarboxy-Lyase, EC 4.1.1.28
   5-hydroxykynurenine + H+ => 5-Hydroxykynurenamine + CO2  (cytosol)
   Genes: WP_001005548.1 or SA04_RS20720
   MetaNetX MNXR279

3. Acetyl Coenzyme A C-Acetyltransferase, EC 2.3.1.9
   2 Acetyl-CoA <=> Acetoacetyl-CoA + CoA  (cytosol)
   Genes: (SA04_RS19895 or SA04_RS12015 or WP_001248128.1 or WP_000438781.1) or (SA04_RS08075 or WP_000665980.1 or SA04_RS12015 or SA04_RS19895)
   Rhea 21039; KEGG R00238; MetaNetX MNXR95194

4. anthranilate synthase, EC 4.1.3.27
   chorismate + L-glutamine => anthranilate + L-glutamate + H+ + Pyruvate  (cytosol)
   Genes: 1265657.3.2050_2_5.peg or 1265657.3.2051_1.peg
   MetaNetX MNXR32743

5. anthranilate phosphoribosyltransferase, EC 2.4.2.18
   anthranilate + 5-Phospho-alpha-D-ribose 1-diphosphate => Diphosphate + N-(5-Phospho-D-ribosyl)anthranilate  (cytosol)
   Genes: 1265657.3.2050_2_5.peg
   MetaNetX MNXR68365

6. phosphoribosylanthranilate isomerase, EC 5.3.1.24
   N-(5-Phospho-D-ribosyl)anthranilate <=> 1-(2-Carboxyphenylamino)-1-deoxy-D-ribulose 5-phosphate  (cytosol)
   Genes: 1265657.3.2049_9_6.peg
   MetaNetX MNXR4422

7. indole-3-glycerol-phosphate synthase, EC 4.1.1.48
   1-(2-Carboxyphenylamino)-1-deoxy-D-ribulose 5-phosphate + H+ => C-(3-Indolyl)-glycerol 3-phosphate + CO2 + H2O  (cytosol)
   Genes: 1265657.3.2049_9_6.peg
   MetaNetX MNXR3091

8. tryptophan synthase (indoleglycerol phosphate), EC 4.2.1.20
   C-(3-Indolyl)-glycerol 3-phosphate + L-serine => Glyceraldehyde 3-phosphate + H2O + L-tryptophan  (cytosol)
   Genes: 1265657.3.2047_10.peg or 1265657.3.2048_11.peg
   MetaNetX MNXR7565

9. (1S,2R)-1-C-(indol-3-yl)glycerol 3-phosphate, EC 4.2.1.20
   C-(3-Indolyl)-glycerol 3-phosphate <=> Glyceraldehyde 3-phosphate + Indole  (cytosol)
   Genes: (SA04_RS16270 and SA04_RS16275) or SA04_RS25065
   MetaNetX MNXR9546

10. tryptophan synthase (indole), EC 4.2.1.122, 4.2.1.20
   Indole + L-serine => H2O + L-tryptophan  (cytosol)
   Genes: (SA04_RS16270 and SA04_RS16275) or SA04_RS25065

11. L-Tryptophan Decarboxy-Lyase, EC 4.1.1.28
   H+ + L-tryptophan => CO2 + Tryptamine  (cytosol)
   Genes: SA04_RS20720 or WP_001005548.1
   Rhea 30342; KEGG R00685; MetaNetX MNXR101250

12. anthranilate synthase 2, EC 4.1.3.27
   chorismate + Ammonium => anthranilate + H2O + H+ + Pyruvate  (cytosol)
   Genes: (SA04_RS16290 and SA04_RS16285) or SA04_RS25045
   MetaNetX MNXR81688

13. 5-(2-Formylethyl)-4,6-dihydroxypicolinate: NADP+ Oxidoreductase
   5-(beta-Formylethyl)-4,6-dihydroxypicolinate + H2O + NADP+ <=> 5-(beta-Carboxyethyl)-4,6-dihydroxypicolinate + 2 H+ + NADPH  (cytosol)
   Genes: WP_001289141.1 or WP_000799940.1 or SA04_RS11145

14. 5-(2-Formylethyl)-4,6-dihydroxypicolinate: NAD+ Oxidoreductase
   5-(beta-Formylethyl)-4,6-dihydroxypicolinate + H2O + NAD+ <=> 5-(beta-Carboxyethyl)-4,6-dihydroxypicolinate + 2 H+ + NADH  (cytosol)
   Genes: SA04_RS11145 or WP_000799940.1 or WP_001289141.1

15. Catalase, EC 1.11.1.6
   2 3-hydroxyanthranilate + 4 O2 => Cinnavalininate + 2 Hydrogen peroxide + 4 H+ + 2 superoxide  (cytosol)
   Genes: SA04_RS17985 or WP_000019105.1 or SA04_RS20690
   KEGG R02670

16. Picolinic Acid Decarboxylase, EC 4.1.1.45
   cis,cis-2-amino-3-(3-oxoprop-1-enyl)but-2-enedioate + H+ => 2-aminomuconate 6-semialdehyde(1-) + CO2  (cytosol)
   Genes: WP_001265689.1
   Rhea 16560; KEGG R04323; MetaNetX MNXR102410

Genes: SA04_RS20720, WP_001005548.1, SA04_RS19895, SA04_RS12015, WP_001248128.1, WP_000438781.1, SA04_RS08075, WP_000665980.1, 1265657.3.2050_2_5.peg, 1265657.3.2051_1.peg, SA04_RS16290, SA04_RS16285, SA04_RS25045, WP_001289141.1, WP_000799940.1, SA04_RS11145, SA04_RS17985, WP_000019105.1, SA04_RS20690, 1265657.3.2049_9_6.peg, WP_001265689.1, 1265657.3.2047_10.peg, 1265657.3.2048_11.peg, SA04_RS16270, SA04_RS16275, SA04_RS25065

Subsystem: Tryptophan metabolism